Glycerolipid metabolism in Rhizobium leguminosarum bv trifolii WSM2304
Subsystem of EMBL GEMs Rhizobium leguminosarum bv trifolii WSM2304, a genome-scale metabolic model of Rhizobium leguminosarum bv trifolii WSM2304. It holds 3 reactions and 6 genes.
The model file names no subsystems; reactions are grouped by the subsystem or pathway that their identifiers have in BiGG, VMH, KEGG or MetaCyc, so a group may be only a fragment of its pathway.

reaction | equation | compartment | EC | gene rule | PMID
Alcohol dehydrogenase  glycerol  NADP | D-Glyceraldehyde + H+ + NADPH → Glycerol + NADP+ | cytosol | 1.1.1.72 | WP_012558338.1 or WP_012559108.1 | -
Dihydroxyacetone kinase | ATP + Dihydroxyacetone → ADP + Dihydroxyacetone phosphate + H+ | cytosol | 2.7.1.29 | WP_003590156.1 or WP_012557995.1 | -
D-Glyceraldehyde dehydrogenase | D-Glyceraldehyde + H2O + NAD+ → (R)-Glycerate + 2 H+ + NADH | cytosol | 1.2.1.3 | WP_012559077.1 or WP_088930293.1 | -